L-isoleucine biosynthesis IV in an organism or community that the file does not name
Subsystem of Core_model_1_0_0_alpha (Subasree514/Flux_Simulations), a genome-scale metabolic model of an organism or community that the file does not name. It holds 5 reactions.

- H+ + Pyruvate + 2-OXOBUTANOATE => 2-ACETO-2-HYDROXY-BUTYRATE + CARBON-DIOXIDE in the plastid. ACETOOHBUTSYN-RXN:Acetolactate synthase (EC 2.2.1.6), no gene assigned.
- H+ + 2-ACETO-2-HYDROXY-BUTYRATE + NADPH => NADP + 1-KETO-2-METHYLVALERATE in the plastid. ACETOOHBUTREDUCTOISOM-RXN:Ketol-acid reductoisomerase (EC 1.1.1.86), no gene assigned.
- 1-KETO-2-METHYLVALERATE => H2O + 2-KETO-3-METHYL-VALERATE in the plastid. DIHYDROXYMETVALDEHYDRAT-RXN:Dihydroxy-acid dehydratase (EC 4.2.1.9), no gene assigned.
- L-Isoleucine + 2-KETOGLUTARATE <=> L-Glutamate + 2-KETO-3-METHYL-VALERATE in the plastid. BRANCHED-CHAINAMINOTRANSFERILEU-RXN:Branched-chain amino acid aminotransferase (EC 2.6.1.42), no gene assigned.
- 2-KETOGLUTARATE + L-Isoleucine <=> L-Glutamate + 2-KETO-3-METHYL-VALERATE in the mitochondrion. BRANCHED-CHAINAMINOTRANSFERILEU-RXN:Branched-chain amino acid aminotransferase (EC 2.6.1.42), no gene assigned.